One subsystem of KBase model GCF_000008465.1, a genome-scale metabolic model of Idiomarina loihiensis L2TR: 6 reactions and 4 genes.
The model file names no subsystems; reactions are grouped by the subsystem or pathway that their identifiers have in BiGG, VMH, KEGG or MetaCyc, so a group may be only a fragment of its pathway.

reaction | equation | compartment | EC | gene rule | PMID
5,10-methylenetetrahydrofolate:NADP+ oxidoreductase | NADP + 5-10-Methylenetetrahydrofolate ⇌ NADPH + 5-10-Methenyltetrahydrofolate | cytosol | 1.5.1.5 | folD [IL_RS05170] | -
5,10-Methenyltetrahydrofolate 5-hydrolase(decyclizing) | H2O + 5-10-Methenyltetrahydrofolate ⇌ H+ + 10-Formyltetrahydrofolate | cytosol | 3.5.4.9 | folD [IL_RS05170] | -
5-Formyltetrahydrofolate cyclo-ligase (ADP-forming) | ATP + 5-Formyltetrahydrofolate → ADP + Phosphate + 5-10-Methenyltetrahydrofolate | cytosol | 6.3.3.2 | IL_RS10800 | -
5,6,7,8-Tetrahydrofolate:NADP+ oxidoreductase | NADP + Tetrahydrofolate ⇌ NADPH + H+ + Dihydrofolate | cytosol | 1.5.1.3 | IL_RS07840 or folA [IL_RS02430] | -
Dihydrofolate:NADP+ oxidoreductase | NADP + Dihydrofolate ⇌ NADPH + H+ + Folate | cytosol | 1.5.1.3 | IL_RS07840 or folA [IL_RS02430] | -
5-methyltetrahydrofolate:NAD+ oxidoreductase | NADH + H+ + 5-10-Methylenetetrahydrofolate → NAD + 5-Methyltetrahydrofolate | cytosol | 1.5.1.20 | - | -

Genes: folD, IL_RS10800, IL_RS07840, folA

Subsystem: One carbon pool by folate